Fatty acid oxidation in Homo sapiens (part 2 of 3)
Subsystem of blankName (saracardoso/Metabolic_Models), a genome-scale metabolic model of Homo sapiens. It holds 455 reactions and 65 genes.

- FAD + H2O + palmitoyl-CoA => FADH2 + 3-Hydroxyhexadecanoyl Coenzyme A in the mitochondria. Fatty Acid Beta Oxidation (C16->C16Oh), Mitochondrial, encoded by ACADVL and HADHA. PMID 9510849, 10657369.
- 3-Hydroxyhexadecanoyl Coenzyme A [mitochondria] <=> 3-Hydroxyhexadecanoyl Coenzyme A [cytosol]. Transport of 3-Hydroxyhexadecanoylcoa from Mitochondria into the Cytosol, encoded by DBI. PMID 20511713, 11859412, 16908521, 8001684.
- FAD + H2O + stearoyl-CoA => FADH2 + (S)-3-Hydroxyoctadecanoyl Coenzyme A in the mitochondria. Fatty Acid Beta Oxidation (C18->C18Oh), Mitochondrial, encoded by ACADVL and HADHA. PMID 11751554.
- (S)-3-Hydroxyoctadecanoyl Coenzyme A [mitochondria] <=> (S)-3-Hydroxyoctadecanoyl Coenzyme A [cytosol]. Transport of (S)-3-Hydroxyoctadecanoyl Coenzyme A from Mitochondria into the Cytosol, encoded by DBI. PMID 20511713, 11859412, 16908521, 8001684.
- CoA + dihomo-gamma-linolenoyl-CoA + FAD + H2O + NAD+ => acetyl-CoA + FADH2 + gamma-linolenoyl-CoA + H+ + NADH in the mitochondria. Beta Oxidation of Fatty Acid (EC 4.2.1.74), encoded by ACADM or ACADS.
- 5 CoA + gamma-linolenoyl-CoA + 5 H2O + 5 NAD+ + 2 O2 => 5 acetyl-CoA + 5 H+ + 2 H2O2 + 5 NADH + octanoyl-CoA in the mitochondria. Beta Oxidation of Fatty Acid (EC 4.2.1.74), encoded by ACADM or ACADS.
- CoA + FAD + gamma-linolenoyl-CoA + H2O + NAD+ => acetyl-CoA + FADH2 + H+ + NADH + 4,7,10-Hexadecatrienoyl Coenzyme A in the mitochondria. Fatty Acid Beta Oxidation (C18:3->C16:3), Mitochondrial, encoded by ACADVL and HADHA and HADHB. PMID 20195903, 20490924, 17143551.
- FAD + 4,7,10-Hexadecatrienoyl Coenzyme A => FADH2 + 2,4,7,10-Hexadecatetraenoyl Coenzyme A in the mitochondria. Fatty Acid Beta Oxidation (C16:3->C16:4), Mitochondrial, encoded by ACADVL. PMID 17374501.
- H+ + NADPH + 2,4,7,10-Hexadecatetraenoyl Coenzyme A => NADP+ + 3,7,10-Hexadecatrienoyl Coenzyme A in the mitochondria. Fatty Acid Beta Oxidation (C16:4->C16:3), Mitochondrial, encoded by DECR1. PMID 7818482.
- 3,7,10-Hexadecatrienoyl Coenzyme A => 2,7,10-Hexadecatrienoyl Coenzyme A in the mitochondria. Isomerization (C16:3), Mitochondrial, encoded by ECI1. PMID 15351645.
- CoA + H2O + NAD+ + 2,7,10-Hexadecatrienoyl Coenzyme A => acetyl-CoA + H+ + NADH + 5,8-Tetradecadienoyl Coenzyme A in the mitochondria. Fatty Acid Beta Oxidation (C16:3->C14:2), Mitochondrial, encoded by HADHA and HADHB. PMID 20195903, 20490924, 17143551.
- CoA + FAD + H2O + NAD+ + 5,8-Tetradecadienoyl Coenzyme A => acetyl-CoA + FADH2 + H+ + NADH + 3,6-Dodecadienoyl Coenzyme A in the mitochondria. Fatty Acid Beta Oxidation (C14:2->C12:2), Mitochondrial, encoded by ACADVL and HADHA and HADHB. PMID 20195903, 20490924, 17143551.
- 3,6-Dodecadienoyl Coenzyme A => 2,6-Dodecadienoyl Coenzyme A in the mitochondria. Isomerization (C12:2), Mitochondrial, encoded by ECI1. PMID 15351645.
- CoA + H2O + NAD+ + 2,6-Dodecadienoyl Coenzyme A => 4-cis-decenoyl-CoA + acetyl-CoA + H+ + NADH in the mitochondria. Fatty Acid Beta Oxidation (C12:2->C10:1), Mitochondrial, encoded by ECHS1 and HADH and ACAA2. PMID 20195903, 20490924, 17143551.
- 4-cis-decenoyl-CoA + O2 => 2-trans-4-cis-decadienoyl-CoA + H2O2 in the mitochondria. Acyl Coenzyme A Oxidase (EC 1.3.3.6), encoded by ACOX1. PMID 11356164, 7775433.
- 2-trans-4-cis-decadienoyl-CoA + H+ + NADPH => NADP+ + trans-3-decenoyl-CoA in the mitochondria. Reduction (C10:2->C10:1), Mitochondrial, encoded by DECR1. PMID 7818482.
- (8Z,11Z,14Z,17Z)-eicosatetraenoyl-CoA + CoA + FAD + H2O + NAD+ => (6Z,9Z,12Z,15Z)-octadecatetraenoyl-CoA + acetyl-CoA + FADH2 + H+ + NADH in the mitochondria. Beta Oxidation Fatty Acid (EC 4.2.1.74), encoded by ACADM or ACADS.
- (6Z,9Z,12Z,15Z)-octadecatetraenoyl-CoA + 5 CoA + FAD + 5 H2O + 5 NAD+ => 5 acetyl-CoA + FADH2 + 5 H+ + 5 NADH + octanoyl-CoA in the mitochondria. Beta Oxidation of Fatty Acid (EC 4.2.1.74), encoded by ACADM or ACADS.
- (6Z,9Z,12Z,15Z)-octadecatetraenoyl-CoA + CoA + FAD + H2O + NAD+ => acetyl-CoA + FADH2 + H+ + NADH + 4,7,10,13-Hexadecatetraenoyl Coenzyme A in the mitochondria. Fatty Acid Beta Oxidation (C18:4->C16:4), Mitochondrial, encoded by ACADVL and HADHA and HADHB. PMID 20195903, 20490924, 17143551.
- FAD + 4,7,10,13-Hexadecatetraenoyl Coenzyme A => FADH2 + 2,4,7,10,13-Hexadecapentaenoyl Coenzyme A in the mitochondria. Fatty Acid Beta Oxidation (C16:4->C16:5), Mitochondrial, encoded by ACADVL. PMID 17374501.
- H+ + NADPH + 2,4,7,10,13-Hexadecapentaenoyl Coenzyme A => NADP+ + 3,7,10,13-Hexadecatetraenoyl Coenzyme A in the mitochondria. Fatty Acid Beta Oxidation (C16:5->C16:4), Mitochondrial, encoded by DECR1. PMID 7818482.
- 3,7,10,13-Hexadecatetraenoyl Coenzyme A => 2,7,10,13-Hexadecatetraenoyl Coenzyme A in the mitochondria. Isomerization (C16:4), Mitochondrial, encoded by ECI1. PMID 15351645.
- CoA + H2O + NAD+ + 2,7,10,13-Hexadecatetraenoyl Coenzyme A => acetyl-CoA + H+ + NADH + 5,8,11-Tetradecatrienoyl Coenzyme A in the mitochondria. Fatty Acid Beta Oxidation (C16:4->C14:3), Mitochondrial, encoded by HADHA and HADHB. PMID 20195903, 20490924, 17143551.
- (7Z,10Z,13Z,16Z)-docosatetraenoyl-CoA + CoA + FAD + H2O + NAD+ => acetyl-CoA + arachidonyl-CoA + FADH2 + H+ + NADH in the mitochondria. Beta Oxidation of Long Chain Fatty Acid (EC 4.2.1.74), encoded by ACADM or ACADS.
- arachidonyl-CoA + 9 CoA + 5 FAD + 9 H2O + 9 NAD+ => 10 acetyl-CoA + 5 FADH2 + 9 H+ + 9 NADH in the mitochondria. Beta Oxidation of Long Chain Fatty Acid (EC 1.3.99.3), encoded by ACADM or ACADS. PMID 2565344, 3035565.
- (4Z,7Z,10Z,13Z,16Z)-docosapentaenoyl-CoA + CoA + H2O + NAD+ + O2 => (5Z,8Z,11Z,14Z,17Z)-eicosapentaenoyl-CoA + acetyl-CoA + H+ + H2O2 + NADH in the mitochondria. Beta Oxidation of Long Chain Fatty Acid (EC 4.2.1.74), encoded by ACADM or ACADS.
- (5Z,8Z,11Z,14Z,17Z)-eicosapentaenoyl-CoA + CoA + H2O + NAD+ => (6Z,9Z,12Z,15Z)-octadecatetraenoyl-CoA + acetyl-CoA + H+ + NADH in the mitochondria. Beta Oxidation of Fatty Acid (EC 4.2.1.74), encoded by ACADM or ACADS.
- (4Z,7Z,10Z,13Z,16Z,19Z)-docosahexaenoyl-CoA + CoA + H2O + NAD+ => (5Z,8Z,11Z,14Z,17Z)-eicosapentaenoyl-CoA + acetyl-CoA + H+ + NADH in the mitochondria. Beta Oxidation of Long Chain Fatty Acid (EC 4.2.1.74), encoded by ACADM or ACADS. PMID 2565344, 3035565.
- (15Z)-tetracosenoyl-CoA + 3 CoA + 3 H2O + 3 NAD+ + 3 O2 => 3 acetyl-CoA + 3 H+ + 3 H2O2 + 3 NADH + oleoyl-CoA in the peroxisome. Beta Oxidation of Long Chain Fatty Acid (EC 4.2.1.74), encoded by (ACAA1 and HSD17B4 and ACOX1) or (ACAA1 and EHHADH and ACOX1).
- 3-oxo-all-cis-6,9,12,15,18-tetracosapentaenoyl-CoA + CoA + 2 H+ <=> acetyl-CoA + (7Z,10Z,13Z,16Z)-docosatetraenoyl-CoA in the peroxisome. Acetyl Coenzyme A C-Acyltransferase (EC 2.3.1.16), encoded by ACAA1. PMID 11734209.
- CoA + H2O + NAD+ + O2 + (7Z,10Z,13Z,16Z)-docosatetraenoyl-CoA => acetyl-CoA + arachidonyl-CoA + H+ + H2O2 + NADH in the peroxisome. Beta Oxidation of Long Chain Fatty Acid (EC 4.2.1.74), encoded by (ACAA1 and HSD17B4 and ACOX1) or (ACAA1 and EHHADH and ACOX1).
- arachidonyl-CoA + L-carnitine => CoA + arachidonyl-carnitine in the peroxisome. Palmitoyl Coenzyme A:L-Carnitine O-Palmitoyltransferase (EC 2.3.1.21), encoded by CPT1A and CPT2. PMID 1735445, 1988962, 2355017, 6361812, 7892212.
- (9Z,12Z,15Z,18Z)-tetracosatetraenoyl-CoA + CoA + H2O + NAD+ + O2 => acetyl-CoA + H+ + H2O2 + NADH + (7Z,10Z,13Z,16Z)-docosatetraenoyl-CoA in the peroxisome. Beta Oxidation of Long Chain Fatty Acid (EC 4.2.1.74), encoded by (ACAA1 and HSD17B4 and ACOX1) or (ACAA1 and EHHADH and ACOX1).
- (9Z,12Z,15Z,18Z,21Z)-tetracosapentaenoyl-CoA + CoA + H2O + NAD+ + O2 => acetyl-CoA + H+ + H2O2 + NADH + (7Z,10Z,13Z,16Z,19Z)-docosapentaenoyl-CoA in the peroxisome. Beta Oxidation of Long Chain Fatty Acid (EC 4.2.1.74), encoded by (ACAA1 and HSD17B4 and ACOX1) or (ACAA1 and EHHADH and ACOX1).
- (6Z,9Z,12Z,15Z,18Z)-tetracosapentaenoyl-CoA + CoA + H2O + NAD+ + O2 => (4Z,7Z,10Z,13Z,16Z)-docosapentaenoyl-CoA + acetyl-CoA + H+ + H2O2 + NADH in the peroxisome. Beta Oxidation of Long Chain Fatty Acid (EC 4.2.1.74), encoded by (ACAA1 and HSD17B4 and ACOX1) or (ACAA1 and EHHADH and ACOX1).
- (4Z,7Z,10Z,13Z,16Z)-docosapentaenoyl-CoA + CoA + H2O + NAD+ + O2 => acetyl-CoA + H+ + H2O2 + NADH + (5Z,8Z,11Z,14Z,17Z)-eicosapentaenoyl-CoA in the peroxisome. Beta Oxidation of Long Chain Fatty Acid (EC 4.2.1.74), encoded by (ACAA1 and HSD17B4 and ACOX1) or (ACAA1 and EHHADH and ACOX1).
- CoA + H2O + NAD+ + (5Z,8Z,11Z,14Z,17Z)-eicosapentaenoyl-CoA => acetyl-CoA + H+ + NADH + (6Z,9Z,12Z,15Z)-octadecatetraenoyl-CoA in the peroxisome. Beta Oxidation of Long Chain Fatty Acid (EC 4.2.1.74), encoded by (ACAA1 and EHHADH and ACOX1) or (ACAA1 and HSD17B4 and ACOX1).
- 5 CoA + 5 H2O + 5 NAD+ + O2 + (6Z,9Z,12Z,15Z)-octadecatetraenoyl-CoA => 5 acetyl-CoA + 5 H+ + H2O2 + 5 NADH + octanoyl-CoA in the peroxisome. Beta Oxidation of Long Chain Fatty Acid (EC 4.2.1.74), encoded by (ACAA1 and HSD17B4 and ACOX1) or (ACAA1 and EHHADH and ACOX1).
- CoA + H2O + NAD+ + O2 + octanoyl-CoA => acetyl-CoA + H+ + H2O2 + hexanoyl-CoA + NADH in the peroxisome. Fatty Acid Beta Oxidation (C8->C6), Peroxisomal, encoded by ACAA1 and EHHADH and HSD17B4 and ACOX1. PMID 11411544. Closed in the default model.
- CoA + H2O + hexanoyl-CoA + NAD+ + O2 => acetyl-CoA + butyryl-CoA + H+ + H2O2 + NADH in the peroxisome. Fatty Acid Beta Oxidation (C6->C4), Peroxisomal, encoded by ACAA1 and EHHADH and HSD17B4 and ACOX1. PMID 11356164. Closed in the default model.
- H2O + hexanoyl-CoA => CoA + H+ + Hexanoate (N-C6:0) in the peroxisome. Acylcoa Hydrolase, Peroxisome, no gene assigned. Closed in the default model.
- CoA + H2O + NAD+ + O2 + (6Z,9Z,12Z,15Z)-octadecatetraenoyl-CoA => acetyl-CoA + H+ + H2O2 + NADH + 4,7,10,13-Hexadecatetraenoyl Coenzyme A in the peroxisome. Fatty Acid Beta Oxidation (C18:4->C16:4), Peroxisomal, encoded by ACAA1 and EHHADH and HSD17B4 and ACOX1. PMID 20558530.
- O2 + 4,7,10,13-Hexadecatetraenoyl Coenzyme A => H2O2 + 2,4,7,10,13-Hexadecapentaenoyl Coenzyme A in the peroxisome. Fatty Acid Beta Oxidation (C16:4->C16:5), Peroxisomal, encoded by ACOX1. PMID 18536048, 17458872.
- H+ + NADPH + 2,4,7,10,13-Hexadecapentaenoyl Coenzyme A => NADP+ + 3,7,10,13-Hexadecatetraenoyl Coenzyme A in the peroxisome. Fatty Acid Beta Oxidation (C16:5->C16:4), Peroxisomal, encoded by DECR2. PMID 11514237.
- 3,7,10,13-Hexadecatetraenoyl Coenzyme A => 2,7,10,13-Hexadecatetraenoyl Coenzyme A in the peroxisome. Isomerization (C16:4), Peroxisomal, encoded by EHHADH or ECI2. PMID 1495956, 2303409, 10419495, 3582650.
- CoA + H2O + NAD+ + 2,7,10,13-Hexadecatetraenoyl Coenzyme A => acetyl-CoA + H+ + NADH + 5,8,11-Tetradecatrienoyl Coenzyme A in the peroxisome. Fatty Acid Beta Oxidation (C16:4->C14:3), Peroxisomal, encoded by ACAA1 and EHHADH and HSD17B4. PMID 7876265, 20558530.
- CoA + H2O + NAD+ + O2 + 5,8,11-Tetradecatrienoyl Coenzyme A => acetyl-CoA + H+ + H2O2 + NADH + 3,6,9-Dodecatrienoyl Coenzyme A in the peroxisome. Fatty Acid Beta Oxidation (C14:3->C12:3), Peroxisomal, encoded by ACAA1 and EHHADH and HSD17B4 and ACOX1. PMID 20558530.
- 3,6,9-Dodecatrienoyl Coenzyme A => 2,6,9-Dodecatrienoyl Coenzyme A in the peroxisome. Isomerization (C12:3), Peroxisomal, encoded by EHHADH or ECI2. PMID 1495956, 2303409, 10419495, 3582650.
- CoA + H2O + NAD+ + 2,6,9-Dodecatrienoyl Coenzyme A => acetyl-CoA + H+ + NADH + 4,7-Decadienoyl Coenzyme A in the peroxisome. Fatty Acid Beta Oxidation (C12:3->C10:2), Peroxisomal, encoded by ACAA1 and EHHADH and HSD17B4. PMID 20558530, 20064629.
- O2 + 4,7-Decadienoyl Coenzyme A => H2O2 + 2,4,7-Decatrienoyl Coenzyme A in the peroxisome. Fatty Acid Beta Oxidation (C10:2->C10:3), Peroxisomal, encoded by ACOX1. PMID 18536048, 17458872.
- H+ + NADPH + 2,4,7-Decatrienoyl Coenzyme A => NADP+ + 3,7-Decadienoyl Coenzyme A in the peroxisome. Fatty Acid Beta Oxidation (C10:3->C10:2), Peroxisomal, encoded by DECR2. PMID 11514237.
- 3,7-Decadienoyl Coenzyme A => 2,7-Decadienoyl Coenzyme A in the peroxisome. Isomerization (C10:2), Peroxisomal, encoded by EHHADH or ECI2. PMID 1495956, 2303409, 10419495, 3582650.
- CoA + H2O + NAD+ + 2,7-Decadienoyl Coenzyme A => acetyl-CoA + H+ + NADH + 5-Octenoyl Coenzyme A in the peroxisome. Fatty Acid Beta Oxidation (C10:2->C8:1), Peroxisomal, encoded by ACAA1 and EHHADH and HSD17B4. PMID 20558530.
- CoA + H2O + NAD+ + O2 + 5-Octenoyl Coenzyme A => acetyl-CoA + H+ + H2O2 + NADH + 3-Hexenoyl Coenzyme A in the peroxisome. Fatty Acid Beta Oxidation (C8:1->C6:1), Peroxisomal, encoded by ACAA1 and EHHADH and HSD17B4 and ACOX1. PMID 20558530.
- 3-Hexenoyl Coenzyme A => (2E)-hexenoyl-CoA in the peroxisome. Isomerization (C6:1), Peroxisomal, encoded by EHHADH or ECI2. PMID 1495956, 2303409, 10419495, 3582650.
- (2E)-hexenoyl-CoA + CoA + H2O + NAD+ => acetyl-CoA + butyryl-CoA + H+ + NADH in the peroxisome. Fatty Acid Beta Oxidation (C6:1->C4:0), Peroxisomal, encoded by ACAA1 and EHHADH and HSD17B4. PMID 20064629. Closed in the default model.
- (4Z,7Z,10Z,13Z,16Z)-docosapentaenoyl-CoA + O2 => H2O2 + 2,4,7,10,13,16-Docosahexenoyl Coenzyme A in the peroxisome. Fatty Acid Beta Oxidation (C22:5->C22:6), Peroxisomal, encoded by ACOX1. PMID 18536048, 17458872.
- H+ + NADPH + 2,4,7,10,13,16-Docosahexenoyl Coenzyme A => NADP+ + 3,7,10,13,16-Docosapentenoyl Coenzyme A in the peroxisome. Fatty Acid Beta Oxidation (C22:6->C22:5), Peroxisomal, encoded by DECR2. PMID 11514237.
- 3,7,10,13,16-Docosapentenoyl Coenzyme A => 2,7,10,13,16-Docosapentenoyl Coenzyme A in the peroxisome. Isomerization (C22:5), Peroxisomal, encoded by EHHADH or ECI2. PMID 1495956, 2303409, 10419495, 3582650.
- CoA + H2O + NAD+ + 2,7,10,13,16-Docosapentenoyl Coenzyme A => acetyl-CoA + H+ + NADH + 5,8,11,14-Eicosatetraenoyl Coenzyme A in the peroxisome. Fatty Acid Beta Oxidation (C22:5->C20:4), Peroxisomal, encoded by ACAA1 and EHHADH and HSD17B4. PMID 20064629.
- O2 + 5,8,11,14-Eicosatetraenoyl Coenzyme A => H2O2 + 2,5,8,11,14-Eicosapentaenoyl Coenzyme A in the peroxisome. Fatty Acid Beta Oxidation (C20:4->C20:5), Peroxisomal, encoded by ACOX1. PMID 18536048, 17458872.
- CoA + H2O + NAD+ + 2,5,8,11,14-Eicosapentaenoyl Coenzyme A => acetyl-CoA + H+ + NADH + 3,6,9,12-Octadecatetraenoyl Coenzyme A in the peroxisome. Fatty Acid Beta Oxidation (C20:5->C18:4), Peroxisomal, encoded by ACAA1 and EHHADH and HSD17B4. PMID 20064629.
- 3,6,9,12-Octadecatetraenoyl Coenzyme A => 2,6,9,12-Octadecatetraenoyl Coenzyme A in the peroxisome. Isomerization (C18:4), Peroxisomal, encoded by EHHADH or ECI2. PMID 1495956, 2303409, 10419495, 3582650.
- CoA + H2O + NAD+ + 2,6,9,12-Octadecatetraenoyl Coenzyme A => acetyl-CoA + H+ + NADH + 4,7,10-Hexadecatrienoyl Coenzyme A in the peroxisome. Fatty Acid Beta Oxidation (C18:4->C16:3), Peroxisomal, encoded by ACAA1 and EHHADH and HSD17B4. PMID 20064629.
- O2 + 4,7,10-Hexadecatrienoyl Coenzyme A => H2O2 + 2,4,7,10-Hexadecatetraenoyl Coenzyme A in the peroxisome. Fatty Acid Beta Oxidation (C16:3->C16:4), Peroxisomal, encoded by ACOX1. PMID 18536048, 17458872.
- H+ + NADPH + 2,4,7,10-Hexadecatetraenoyl Coenzyme A => NADP+ + 3,7,10-Hexadecatrienoyl Coenzyme A in the peroxisome. Fatty Acid Beta Oxidation (C16:4->C16:3), Peroxisomal, encoded by DECR2. PMID 11514237.
- 3,7,10-Hexadecatrienoyl Coenzyme A => 2,7,10-Hexadecatrienoyl Coenzyme A in the peroxisome. Isomerization (C16:3), Peroxisomal, encoded by EHHADH or ECI2. PMID 1495956, 2303409, 10419495, 3582650.
- CoA + H2O + NAD+ + 2,7,10-Hexadecatrienoyl Coenzyme A => acetyl-CoA + H+ + NADH + 5,8-Tetradecadienoyl Coenzyme A in the peroxisome. Fatty Acid Beta Oxidation (C16:3->C14:2), Peroxisomal, encoded by ACAA1 and EHHADH and HSD17B4. PMID 20558530.
- CoA + H2O + NAD+ + O2 + 5,8-Tetradecadienoyl Coenzyme A => acetyl-CoA + H+ + H2O2 + NADH + 3,6-Dodecadienoyl Coenzyme A in the peroxisome. Fatty Acid Beta Oxidation (C14:2->C12:2), Peroxisomal, encoded by ACAA1 and EHHADH and HSD17B4 and ACOX1. PMID 20558530.
- 3,6-Dodecadienoyl Coenzyme A => 2,6-Dodecadienoyl Coenzyme A in the peroxisome. Isomerization (C12:2), Peroxisomal, encoded by EHHADH or ECI2. PMID 1495956, 2303409, 10419495, 3582650.
- CoA + H2O + NAD+ + 2,6-Dodecadienoyl Coenzyme A => 4-cis-decenoyl-CoA + acetyl-CoA + H+ + NADH in the peroxisome. Fatty Acid Beta Oxidation (C12:2->C10:1), Peroxisomal, encoded by ACAA1 and EHHADH and HSD17B4. PMID 20558530.
- 4-cis-decenoyl-CoA + FAD => 2-trans-4-cis-decadienoyl-CoA + FADH2 in the peroxisome. RE1519X (EC 1.3.99.13), encoded by ACOX3 or ACOX1. PMID 10407780, 11356167, 8973539. Closed in the default model.
- 2-trans-4-cis-decadienoyl-CoA + H+ + NADPH => NADP+ + trans-3-decenoyl-CoA in the peroxisome. Fatty Acid Beta Oxidation (C10:2->C10:1), Peroxisomal, encoded by DECR2. PMID 11514237. Closed in the default model.
- 4-cis-decenoyl-CoA + O2 => 2-trans-4-cis-decadienoyl-CoA + H2O2 in the peroxisome. Fatty Acid Beta Oxidation (C10:1->C10:2), Peroxisomal, encoded by ACOX1. PMID 18536048, 17458872.
- (6Z,9Z,12Z,15Z,18Z,21Z)-tetracosahexaenoyl-CoA + CoA + H2O + NAD+ + O2 => (4Z,7Z,10Z,13Z,16Z,19Z)-docosahexaenoyl-CoA + acetyl-CoA + H+ + H2O2 + NADH in the peroxisome. Beta Oxidation of Long Chain Fatty Acid (EC 4.2.1.74), encoded by (ACAA1 and HSD17B4 and ACOX1) or (ACAA1 and EHHADH and ACOX1).
- (4Z,7Z,10Z,13Z,16Z,19Z)-docosahexaenoyl-CoA + CoA + H2O + NAD+ => acetyl-CoA + H+ + NADH + (5Z,8Z,11Z,14Z,17Z)-eicosapentaenoyl-CoA in the peroxisome. Beta Oxidation of Long Chain Fatty Acid (EC 4.2.1.74), encoded by (ACAA1 and HSD17B4 and ACOX1) or (ACAA1 and EHHADH and ACOX1).
- CoA + H2O + hexacosanoyl-CoA + NAD+ + O2 => acetyl-CoA + H+ + H2O2 + NADH + tetracosanoyl-CoA in the peroxisome. Beta Oxidation of Long Chain Fatty Acid (EC 4.2.1.74), encoded by (ACAA1 and HSD17B4 and ACOX1) or (ACAA1 and EHHADH and ACOX1).
- 2 CoA + 2 H2O + 2 NAD+ + 2 O2 + tetracosanoyl-CoA => 2 acetyl-CoA + eicosanoyl-CoA + 2 H+ + 2 H2O2 + 2 NADH in the peroxisome. Beta Oxidation of Long Chain Fatty Acid (EC 4.2.1.74), encoded by (ACAA1 and HSD17B4 and ACOX1) or (ACAA1 and EHHADH and ACOX1).
- CoA + eicosanoyl-CoA + H2O + NAD+ + O2 => acetyl-CoA + H+ + H2O2 + NADH + stearoyl-CoA in the peroxisome. Beta Oxidation of Long Chain Fatty Acid (EC 4.2.1.74), encoded by (ACAA1 and HSD17B4 and ACOX1) or (ACAA1 and EHHADH and ACOX1).
- CoA + H2O + NAD+ + O2 + stearoyl-CoA => acetyl-CoA + H+ + H2O2 + NADH + palmitoyl-CoA in the peroxisome. Beta Oxidation of Long Chain Fatty Acid (EC 2.3.1.16), encoded by (ACAA1 and HSD17B4 and ACOX1) or (ACAA1 and EHHADH and ACOX1).
- 4 CoA + 4 H2O + 4 NAD+ + 4 O2 + palmitoyl-CoA => 4 acetyl-CoA + 4 H+ + 4 H2O2 + 4 NADH + octanoyl-CoA in the peroxisome. Beta Oxidation of Long Chain Fatty Acid (EC 4.2.1.74), encoded by (ACAA1 and HSD17B4 and ACOX1) or (ACAA1 and EHHADH and ACOX1).
- L-carnitine + palmitoyl-CoA <=> CoA + L-palmitoylcarnitine in the peroxisome. Palmitoyl Coenzyme A:L-Carnitine O-Palmitoyltransferase (EC 2.3.1.21), encoded by CPT1A and CPT2. PMID 1735445, 1988962, 2355017, 6361812, 7892212.
- CoA + H2O + NAD+ + O2 + palmitoyl-CoA => acetyl-CoA + H+ + H2O2 + myristoyl-CoA + NADH in the peroxisome. Fatty Acid Beta Oxidation (C16->C14), Peroxisomal, encoded by ACAA1 and EHHADH and HSD17B4 and ACOX1. PMID 11411544, 7876265. Closed in the default model.
- CoA + H2O + myristoyl-CoA + NAD+ + O2 => acetyl-CoA + H+ + H2O2 + lauroyl-CoA + NADH in the peroxisome. Fatty Acid Beta Oxidation (C14->C12), Peroxisomal, encoded by ACAA1 and EHHADH and HSD17B4 and ACOX1. PMID 11411544. Closed in the default model.
- CoA + H2O + lauroyl-CoA + NAD+ + O2 => acetyl-CoA + decanoyl-CoA + H+ + H2O2 + NADH in the peroxisome. Fatty Acid Beta Oxidation (C12->C10), Peroxisomal, encoded by ACAA1 and EHHADH and HSD17B4 and ACOX1. PMID 11411544.
- CoA + decanoyl-CoA + H2O + NAD+ + O2 => acetyl-CoA + H+ + H2O2 + NADH + octanoyl-CoA in the peroxisome. Fatty Acid Beta Oxidation (C10->C8), Peroxisomal, encoded by ACAA1 and EHHADH and HSD17B4 and ACOX1. PMID 11411544.
- CoA + H2O + NAD+ + O2 + tetracosanoyl-CoA => acetyl-CoA + docosanoyl-CoA + H+ + H2O2 + NADH in the peroxisome. Fatty Acid Beta Oxidation (C24->C22), Peroxisomal, encoded by ACAA1 and EHHADH and HSD17B4 and ACOX1. PMID 2117919. Closed in the default model.
- CoA + docosanoyl-CoA + H2O + NAD+ + O2 => acetyl-CoA + eicosanoyl-CoA + H+ + H2O2 + NADH in the peroxisome. Fatty Acid Beta Oxidation (C22->C20), Peroxisomal, encoded by ACAA1 and EHHADH and HSD17B4 and ACOX1. PMID 11124748.
- heptadecanoylcarnitine [cytosol] <=> heptadecanoylcarnitine [mitochondria]. Heptadecanoate Transport into the Mitochondria (EC 1.1.1.88), encoded by SLC25A20. PMID 14598172.
- cholesterol + PC-LD pool => cholesterol-ester pool + 2-lysolecithin pool in the extracellular. Lecithin-Cholesterol Acyltransferase (EC 2.3.1.43), encoded by LCAT. PMID 11435418, 11966470. Closed in the default model.
- (6Z,9Z)-octadecadienoylcarnitine [cytosol] <=> (6Z,9Z)-octadecadienoylcarnitine [mitochondria]. Transport into the Mitochondria (Carnitine) (EC 4.4.1.5), encoded by SLC25A20.
- linoleic-carnitine [cytosol] <=> linoleic-carnitine [mitochondria]. Transport into the Mitochondria (Carnitine), encoded by SLC25A20.
- gamma-linolenoylcarnitine [cytosol] <=> gamma-linolenoylcarnitine [mitochondria]. Transport into the Mitochondria (Carnitine), encoded by SLC25A20.
- O-propanoylcarnitine [peroxisome] => O-propanoylcarnitine [cytosol]. Transport into the Cytosol from Peroxisome (Carnitine), no gene assigned. PMID 7654220. Closed in the default model.
- O-propanoylcarnitine [cytosol] <=> O-propanoylcarnitine [mitochondria]. Transport into the Mitochondria from Cytosol (Carnitine), encoded by SLC25A20. PMID 7654220.
- pentadecanoylcarnitine [cytosol] <=> pentadecanoylcarnitine [mitochondria]. Pentadecanoate Transport into the Mitochondria (EC 4.2.1.17), encoded by SLC25A20. PMID 14598172.
- (6Z,9Z,12Z,15Z)-octadecatetraenoylcarnitine [cytosol] <=> (6Z,9Z,12Z,15Z)-octadecatetraenoylcarnitine [mitochondria]. Transport into the Mitochondria (Carnitine) (EC 2.4.99.7), encoded by SLC25A20.
- (9Z,12Z,15Z,18Z,21Z)-tetracosapentaenoylcarnitine [cytosol] <=> (9Z,12Z,15Z,18Z,21Z)-tetracosapentaenoylcarnitine [mitochondria]. Transport into the Mitochondria (Carnitine), encoded by SLC25A20.
- (6Z,9Z,12Z,15Z,18Z)-tetracosapentaenoylcarnitine [cytosol] <=> (6Z,9Z,12Z,15Z,18Z)-tetracosapentaenoylcarnitine [mitochondria]. Transport into the Mitochondria (Carnitine) (EC 3.6.1.15), encoded by SLC25A20.
- (9Z,12Z,15Z,18Z)-tetracosatetraenoylcarnitine [cytosol] <=> (9Z,12Z,15Z,18Z)-tetracosatetraenoylcarnitine [mitochondria]. Transport into the Mitochondria (Carnitine), encoded by SLC25A20.
- (5Z,8Z,11Z,14Z,17Z)-eicosapentaenoylcarnitine [cytosol] <=> (5Z,8Z,11Z,14Z,17Z)-eicosapentaenoylcarnitine [mitochondria]. Transport into the Mitochondria (Carnitine) (EC 1.11.1.7), encoded by SLC25A20.
- tetradecenoylcarnitine(5) [cytosol] <=> tetradecenoylcarnitine(5) [mitochondria]. Transport into the Mitochondria (Carnitine) (EC 2.7.1.28), encoded by SLC25A20.
- L-carnitine + linoleoyl-CoA => CoA + linoleic-carnitine in the peroxisome. Palmitoyl Coenzyme A:L-Carnitine O-Palmitoyltransferase (EC 2.3.1.21), encoded by CPT1A and CPT2. PMID 1735445, 1988962, 2355017, 6361812, 7892212.
- ATP + CoA + palmitolate => AMP + PPi + (2E)-hexadecenoyl-CoA in the endoplasmic reticulum. Long-Chain-Fatty-Acid---Coa Ligase (EC 6.2.1.3), encoded by ACSL4 or ACSL3 or ACSBG2 or SLC27A2 or ACSL1 or ACSL6 or ACSL5. PMID 8584017. Closed in the default model.
- ATP + CoA + palmitolate => AMP + PPi + (2E)-hexadecenoyl-CoA in the cytosol. Long-Chain-Fatty-Acid---Coa Ligase (EC 6.2.1.3), encoded by ACSL4 or ACSL3 or ACSBG2 or SLC27A2 or ACSL1 or ACSL6 or ACSL5. PMID 8584017.
- ATP + CoA + 8 H+ + stearidonic acid => AMP + PPi + stearoyl-CoA in the endoplasmic reticulum. Long-Chain-Fatty-Acid---Coa Ligase (EC 6.2.1.3), encoded by ACSL4 or ACSL3 or ACSBG2 or SLC27A2 or ACSL1 or ACSL6 or ACSL5. PMID 8584017.
- ATP + CoA + linolenate => AMP + gamma-linolenoyl-CoA + PPi in the endoplasmic reticulum. Long-Chain-Fatty-Acid---Coa Ligase (EC 6.2.1.3), encoded by ACSL4 or ACSL3 or ACSBG2 or SLC27A2 or ACSL1 or ACSL6 or ACSL5. PMID 8584017. Closed in the default model.
- 3-oxooleoyl-CoA + CoA => acetyl-CoA + palmitoleoyl-CoA in the mitochondria. Long-Chain-Acyl Coenzyme A Dehydrogenase (EC 2.3.1.86), encoded by (HADHB and ACAA2) or (ACAA1 and HADHB).
- FAD + linoleoyl-CoA => FADH2 + trans,cis,cis-2,9,12-octadecatrienoyl-CoA in the peroxisome. RE1516X (EC 1.3.99.13), encoded by ACOX3 or ACOX1. PMID 10407780, 11356167, 8973539. Closed in the default model.
- cis,cis-palmito-7,10-dienoyl-CoA + FAD => FADH2 + trans,cis,cis-2,7,10-hexadecatrienoyl-CoA in the peroxisome. RE1517X (EC 1.3.99.13), encoded by ACOX3 or ACOX1. PMID 10407780, 11356167, 8973539. Closed in the default model.
- cis,cis-myristo-5,8-dienoyl-CoA + FAD => FADH2 + trans-2-cis,cis-5,8-tetradecatrienoyl-CoA in the peroxisome. RE1518X (EC 1.3.99.13), encoded by ACOX3 or ACOX1. PMID 10407780, 11356167, 8973539. Closed in the default model.
- ATP + CoA + palmitolate => AMP + palmitoleoyl-CoA + PPi in the mitochondria. Long-Chain-Fatty-Acid- Coenzyme A Ligase (EC 6.2.1.3), encoded by ACSL4 or ACSL3 or ACSL1 or ACSL6 or ACSL5. PMID 10479480, 9784915.
- FAD + palmitoleoyl-CoA => FADH2 + trans,cis-hexadeca-2,9-dienoyl-CoA in the peroxisome. RE2913X (EC 1.3.99.3), encoded by ACOX3 or ACOX1. PMID 1047780, 11135616, 8973539. Closed in the default model.
- (7Z)-tetradecenoyl-CoA + FAD => FADH2 + trans,cis-myristo-2,7-dienoyl-CoA in the peroxisome. RE2914X (EC 1.3.99.3), encoded by ACOX3 or ACOX1. PMID 1047780, 11135616, 8973539. Closed in the default model.
- cis,cis-myristo-5,8-dienoyl-CoA + O2 => H2O2 + trans-2-cis,cis-5,8-tetradecatrienoyl-CoA in the mitochondria. Acyl Coenzyme A Oxidase (EC 1.3.3.6), encoded by ACOX1. PMID 10407780, 7775433.
- trans-2-cis,cis-5,8-tetradecatrienoyl-CoA <=> (3E,5Z,8Z)-Tetradecatrienoyl Coenzyme A in the mitochondria. Dodecenoyl Coenzyme A Isomerase (EC 5.3.3.8), encoded by EHHADH or ECI1 or ECI2. PMID 10407780, 7775433.
- (3E,5Z,8Z)-Tetradecatrienoyl Coenzyme A <=> Trans-2-Cis,Cis-4,8-Tetradecatrienoyl Coenzyme A in the mitochondria. RE3000M (EC 2.3.1.16), encoded by ECH1. PMID 10407780, 7775433.
- H+ + NADPH + Trans-2-Cis,Cis-4,8-Tetradecatrienoyl Coenzyme A <=> NADP+ + Trans-3-Cis-8-Tetradecadienoyl Coenzyme A in the mitochondria. 2,4-Dienoyl Coenzyme A Reductase (NADPH) (EC 1.3.1.34), encoded by DECR1. PMID 10407780, 7775433.
- Trans-2-Cis-8-Tetradecadienoyl Coenzyme A <=> Trans-3-Cis-8-Tetradecadienoyl Coenzyme A in the mitochondria. Dodecenoyl Coenzyme A Isomerase (EC 5.3.3.8), encoded by EHHADH or ECI1 or ECI2. PMID 10407780, 7775433.
- H2O + Trans-2-Cis-8-Tetradecadienoyl Coenzyme A <=> (3S)-3-Hydroxy-Cis-8-Tetradecenoyl Coenzyme A in the mitochondria. Enoyl Coenzyme A Hydratase (EC 4.2.1.17), encoded by HADHA or EHHADH or ECHS1 or HADHB. PMID 10407780, 7775433.
- NAD+ + (3S)-3-Hydroxy-Cis-8-Tetradecenoyl Coenzyme A <=> H+ + NADH + 3-Oxo-Cis-8-Tetradecenoyl Coenzyme A in the mitochondria. 3-Hydroxyacyl Coenzyme A Dehydrogenase (EC 1.1.1.35), encoded by HSD17B10 or EHHADH or HSD17B4 or HADH. PMID 10407780, 7775433.
- ATP + CoA + phytanic acid <=> AMP + PPi + 3(S)-Phytanoyl Coenzyme A in the peroxisome. Phytanate- Coenzyme A Ligase (EC 6.2.1.24), encoded by SLC27A2. PMID 11356164.
- AKG + O2 + 3(S)-Phytanoyl Coenzyme A => CO2 + succinate + 3(S)-2-Hydroxyphytanoyl Coenzyme A in the peroxisome. Phytanoyl Coenzyme A Dioxygenase (EC 1.14.11.18), encoded by PHYH. PMID 8954107.
- 3(S)-2-Hydroxyphytanoyl Coenzyme A <=> 2(S)-pristanal + formyl-CoA in the peroxisome. RE3072X (EC 1.2.1.3), encoded by HACL1. PMID 10468558.
- 2(S)-pristanal + H2O + NAD+ <=> 2 H+ + NADH + pristanic acid in the peroxisome. Long-Chain-Aldehyde Dehydrogenase (EC 1.2.1.48), no gene assigned. PMID 11356164, 9662422.
- ATP + CoA + pristanic acid <=> (2S)-pristanoyl-CoA + AMP + PPi in the peroxisome. Long-Chain-Fatty-Acid- Coenzyme A Ligase (EC 6.2.1.3), encoded by ACSL4 or ACSL3 or SLC27A2 or ACSL1 or ACSL6 or ACSL5. PMID 11060359, 11356164.
- ATP + CoA + pristanic acid => AMP + PPi + Pristanoyl Coenzyme A in the peroxisome. Fatty Acid Activation (C15), Peroxisomal, encoded by SLC27A2. PMID 11591435, 10198260. Closed in the default model.
- 3 CoA + 3 H2O + 3 NAD+ + 2 O2 + Pristanoyl Coenzyme A => acetyl-CoA + 5 H+ + 2 H2O2 + 3 NADH + 2 propanoyl-CoA + 4,8-Dimethylnonanoyl Coenzyme A in the peroxisome. Peroxisomal Lumped Long Chain Fatty Acid Oxidation (EC 3.1.4.17), encoded by ACAA1 and ACOX3 and EHHADH and HSD17B4. PMID 11591435, 12814641, 15599942, 1679347, 7487879, 8188243. Closed in the default model.
- L-carnitine + 4,8-Dimethylnonanoyl Coenzyme A => CoA + 4,8-dimethylnonanoylcarnitine in the peroxisome. Carnitine Dimethyl Nonanoyl Transferase, Revsible, Peroxisomal (EC 2.3.1.7), encoded by CROT or CRAT. PMID 15464416, 7829107. Closed in the default model.
- H2O + Pristanoyl Coenzyme A => CoA + H+ + pristanic acid in the peroxisome. Peroxisomal Acyl Coenzyme A Thioesterase, encoded by ACOT2. PMID 10944470. Closed in the default model.
- CoA + H2O + NAD+ + O2 + Pristanoyl Coenzyme A => 4,8,12-trimethyltridecanoyl-CoA + H+ + H2O2 + NADH + propanoyl-CoA in the peroxisome. Fatty Acid Beta Oxidation (C15Br->C13Br), Peroxisomal, encoded by ACAA1 and ACOX3 and EHHADH and HSD17B4. PMID 11591435. Closed in the default model.
- 4,8,12-trimethyltridecanoyl-CoA + CoA + H2O + NAD+ + O2 => acetyl-CoA + H+ + H2O2 + NADH + 2,6,10-Trimethyl Undecanoyl Coenzyme A in the peroxisome. Fatty Acid Beta Oxidation (C13Br->C11Br), Peroxisomal, encoded by ACAA1 and ACOX3 and EHHADH and HSD17B4. PMID 11591435. Closed in the default model.
- CoA + H2O + NAD+ + O2 + 2,6,10-Trimethyl Undecanoyl Coenzyme A => H+ + H2O2 + NADH + propanoyl-CoA + 4,8-Dimethylnonanoyl Coenzyme A in the peroxisome. Fatty Acid Beta Oxidation (C11Br->C9Br), Peroxisomal, encoded by ACAA1 and ACOX3 and EHHADH and HSD17B4. PMID 11591435. Closed in the default model.
- (6Z,9Z,12Z,15Z)-octadecatetraenoyl-CoA + H+ + malonyl-CoA => CO2 + CoA + 3-keto-eicosa-8,11,14,17-all-cis-tetraenoyl-CoA in the endoplasmic reticulum. RE3110R (EC 3.3.2.9), encoded by ELOVL5 or ELOVL1 or ELOVL6 or ELOVL2. PMID 10970790.
- H+ + NADPH + 3-keto-eicosa-8,11,14,17-all-cis-tetraenoyl-CoA <=> NADP+ + 3(S)-hydroxy-all-cis-8,11,14,17-eicosatetraenoyl-CoA in the endoplasmic reticulum. RE3112R (EC 3.1.3.59), encoded by ELOVL1. PMID 10970790.
- 3(S)-hydroxy-all-cis-8,11,14,17-eicosatetraenoyl-CoA <=> H2O + eicosa-(2E,8Z,11Z,14Z,17Z)-pentaenoyl-CoA in the endoplasmic reticulum. RE3113R, encoded by ELOVL1. PMID 10970790.
- H+ + NADPH + eicosa-(2E,8Z,11Z,14Z,17Z)-pentaenoyl-CoA <=> (8Z,11Z,14Z,17Z)-eicosatetraenoyl-CoA + NADP+ in the endoplasmic reticulum. RE3106R, encoded by ELOVL1. PMID 10970790.
- (8Z,11Z,14Z,17Z)-eicosatetraenoyl-CoA + H+ + malonyl-CoA => CO2 + CoA + 3-oxo-docosa-10,13,16,19-all-cis-tetraenoyl-CoA in the endoplasmic reticulum. RE3170R, encoded by ELOVL5 or ELOVL1 or ELOVL6 or ELOVL2. PMID 10970790.
- H+ + NADPH + 3-oxo-docosa-10,13,16,19-all-cis-tetraenoyl-CoA <=> NADP+ + 3(S)-hydroxy-docosa-10,13,16,19-all-cis-tetraenoyl-CoA in the endoplasmic reticulum. RE3171R (EC 6.2.1.3), encoded by ELOVL1. PMID 10970790.
- 3(S)-hydroxy-docosa-10,13,16,19-all-cis-tetraenoyl-CoA <=> H2O + trans,cis,cis,cis,cis-2,10,13,16,19-docosapentaenoyl-CoA in the endoplasmic reticulum. RE3172R, encoded by ELOVL1. PMID 10970790.
- H+ + NADPH + trans,cis,cis,cis,cis-2,10,13,16,19-docosapentaenoyl-CoA <=> 10,13,16,19-docosatetraenoyl-CoA + NADP+ in the endoplasmic reticulum. RE3169R (EC 1.1.1.35), encoded by ELOVL1. PMID 10970790.
- 10,13,16,19-docosatetraenoyl-CoA + H+ + malonyl-CoA => CO2 + CoA + 3-oxo-tetracosa-12,15,18,21-all-cis-tetraenoyl-CoA in the endoplasmic reticulum. RE3174R, encoded by ELOVL5 or ELOVL1 or ELOVL6 or ELOVL2. PMID 10970790.
- H+ + NADPH + 3-oxo-tetracosa-12,15,18,21-all-cis-tetraenoyl-CoA <=> NADP+ + 3(S)-hydroxy-tetracosa-12,15,18,21-all-cis-tetraenoyl-CoA in the endoplasmic reticulum. RE3175R, encoded by ELOVL1. PMID 10970790.
- 3(S)-hydroxy-tetracosa-12,15,18,21-all-cis-tetraenoyl-CoA <=> H2O + trans,cis,cis,cis,cis-2,12,15,18,21-tetracosapentaenoyl-CoA in the endoplasmic reticulum. RE3176R, encoded by ELOVL1. PMID 10970790.
- H+ + NADPH + trans,cis,cis,cis,cis-2,12,15,18,21-tetracosapentaenoyl-CoA <=> 12,15,18,21-tetracosatetraenoyl-CoA + NADP+ in the endoplasmic reticulum. RE3173R, encoded by ELOVL1. PMID 10970790.